SRR9222279.asm1 (Gibbons-Lab/2021_microbiome_course_data), a genome-scale metabolic model of an organism or community that the file does not name: subsystems with one or two reactions
The model file names no subsystems; reactions are grouped by the subsystem or pathway that their identifiers have in BiGG, VMH, KEGG or MetaCyc, so a group may be only a fragment of its pathway.

Pantothenate and CoA biosynthesis
- 2-Dehydropantoate <-> 3-Methyl-2-oxobutanoate + Formaldehyde in the cytosol. 2-dehydropantoate formaldehyde-lyase (3-methyl-2-oxobutanoate-forming) (EC 2.1.2.11, 4.1.2.12), no gene assigned.
- H+ + N-Pantothenoylcysteine <-> CO2 + Pantetheine in the cytosol. PNCDC_1, no gene assigned.

Urea cycle and metabolism of amino groups
- 4-Aminobutanal + H2O + NADP+ <-> 4-Aminobutanoate + 2 H+ + NADPH in the cytosol. 4-Aminobutyraldehyde:NAD+ oxidoreductase (EC 1.2.1.3), encoded by k141_33_88.

Lysine metabolism
- L 2 Aminoadipate 6 semialdehyde + H2O + NAD+ -> L 2 Aminoadipate + 2 H+ + NADH in the cytosol. L-aminoadipate-semialdehyde dehydrogenase (NADH) (EC 1.2.1.31), no gene assigned.
- 2 Oxoadipate + L-Glutamate <-> L 2 Aminoadipate + 2-Oxoglutarate in the cytosol. 2 aminoadipate transaminase (EC 2.6.1.39), encoded by k141_10_148 or k141_25_31 or k141_29_89.

Aminosugars metabolism
- N-Acetyl-D-glucosamine 6-phosphate <-> N-Acetyl-D-glucosamine 1-phosphate in the cytosol. Phosphoacetylglucosamine mutase (EC 5.4.2.3), encoded by k141_33_74.

Riboflavin metabolism
- FMN C17H19N4O9P + H2O -> Phosphate + Riboflavin C17H20N4O6 in the cytosol. Acid phosphatase (FMN) (EC 3.1.3.102, 3.1.3.2), encoded by k141_23_24 or k141_30_60 or k141_38_121.

Propanoate metabolism
- ATP + CoA + Propionate (n-C3:0) -> AMP + Propanoyl-CoA + Diphosphate in the cytosol. Acetyl-CoA synthase (propionate) (EC 6.2.1.17), no gene assigned.

Selenoamino acid metabolism
- O-Acetyl-L-serine + Selenide -> Acetate + Selenocysteine in the cytosol. O3-Acetyl-L-serine acetate-lyase (adding hydrogen sulfide), cytosol (EC 2.5.1.47), encoded by k141_24_6.
- NADPH + Selenocysteine -> L-Alanine + NADP+ + Selenide in the cytosol. Selenocysteine lyase (nadph), encoded by k141_24_178.

Alternate Carbon, Butanediol Metabolism
- R Acetoin + CoA + NAD+ -> Acetaldehyde + Acetyl-CoA + H+ + NADH in the cytosol. Acetoin dehydrogenase, encoded by (k141_29_322 and k141_29_323) or (k141_23_3 and k141_29_322 and k141_29_323 and k141_29_324).

Pyruvate Met
- Acetyl phosphate + H2O -> Acetate + H+ + Phosphate in the cytosol. Acylphosphatase (2) (EC 3.6.1.7), encoded by k141_24_104.

Vitamins & Cofactor Biosynthesis
- Adenosyl cobinamide + H2O <-> Adenosyl-cobyric acid + 1-Aminopropan-2-ol in the cytosol. MNXR85327 (EC 3.5.1.90), encoded by k141_33_55.

Coenzymes and prosthetic groups
- 5-amino-1-(5-phospho-D-ribosyl)imidazole + H2O -> 4-Amino-5-hydroxymethyl-2-methylpyrimidine + Glycolaldehyde + 0.5 O2 + Phosphate in the cytosol. 4 amino 5 hydroxymethyl 2 methylpyrimidine synthetase, encoded by k141_28_31.
- Fe2+ + Protoporphyrin -> 2 H+ + Protoheme in the cytosol. Heme B synthesis reaction (EC 4.99.1.1), encoded by k141_28_161.

Amino acid metabolism: Cysteine and Methionine metabolism
- O Acetyl L homoserine + Hydrogen sulfide -> Acetate + L-Homocysteine + H+ in the cytosol. O-aceytlhomoserine thiol lyase, encoded by k141_28_192.

IMP Biosynthesis
- 5-amino-1-(5-phospho-D-ribosyl)imidazole + CO2 <-> 5-amino-1-(5-phospho-D-ribosyl)imidazole-4-carboxylate + H+ in the cytosol. Phosphoribosylaminoimidazole carboxylase (EC 4.1.1.21), encoded by k141_25_18 or k141_25_19 or (k141_25_18 and k141_25_19).

Ubiquinone Biosynthesis
- 2-Demethylmenaquinone 8 + S-Adenosyl-L-methionine + H+ -> S-Adenosyl-L-homocysteine + Menaquinol 8 in the cytosol. S-adenosylmethione:2-demthylmenaquinone methyltransferase (menaquinone 8), no gene assigned.

Sulfur metabolism
- Adenosine 5'-phosphosulfate + Reduced thioredoxin -> AMP + 2 H+ + Sulfite + Oxidized thioredoxin in the cytosol. Adenosine 5'-phosphosulfate reductase; (EC 1.8.4.10), encoded by k141_10_316 or k141_16_25.

Pentose and glucuronate interconversions
- L-Arabinose + H+ + NADPH -> L Arabinitol + NADP+ in the cytosol. Arabinose reductase (EC 1.1.1.2, 1.1.1.21), encoded by k141_17_102.

Other Amino Acid Metabolism
- Choline + NAD+ -> Betaine aldehyde + H+ + NADH in the cytosol. Choline dehydrogenase (EC 1.1.1.1), encoded by k141_38_81.

Other function
- Choline + FAD -> Betaine aldehyde + FADH2 in the cytosol. Choline dehydrogenase  FAD dependent (EC 1.1.99.1), encoded by k141_17_120.

Membrane bioenergetics
- 2 H+ [cytosol] + Menaquinol 7 [cytosol] + 0.5 O2 [cytosol] -> H2O [cytosol] + 2 H+ [extracellular space] + Menaquinone 7 [cytosol]. Menaquinol oxidase  71 protons, encoded by k141_10_241.
- FMN C17H19N4O9P + H+ + NADPH -> Flavin mononucleotide reduced C17H21N4O9P + NADP+ in the cytosol. FMN reductase  NADPH dependent, encoded by k141_34_14.

Alternate Carbon and Nitrogen source, D Amino acids Metabolism
- FAD + H2O + D-Methionine -> 2-keto-4-methylthiobutyrate + FADH2 + Ammonium in the cytosol. D Amino acid dehydrogenase  D met, no gene assigned.

Pyrimidine Biosynthesis
- NADH + Orotate + H+ -> (S)-Dihydroorotate + NAD+ in the cytosol. Dihydoorotic acid dehydrogenase (EC 1.3.1.14), no gene assigned.

Pyrimidine metabolism (De novo)
- N-Carbamoyl-L-aspartate + H+ <-> (S)-Dihydroorotate + H2O in the cytosol. DHR_1, no gene assigned.

Pyrimidine catabolism
- 5,6-dihydrouracil + NADP+ <-> H+ + NADPH + Uracil in the cytosol. Dihydrouracil dehydrogenase (NADP) (EC 1.3.1.2), encoded by k141_28_181.
- N-Carbamoyl-beta-alanine + H2O + 2 H+ -> Beta-Alanine + CO2 + Ammonium in the cytosol. B-ureidopropionase (EC 3.5.1.6), no gene assigned.

Methionine Salvage
- 2,3-diketo-5-methylthio-1-phosphopentane + H2O -> 1,2-Dihydroxy-5-(methylthio)pent-1-en-3-one + Phosphate in the cytosol. Enolase-phosphatase E1 (EC 3.1.3.77), no gene assigned.

Phosphate and sulfur
- Flavin mononucleotide reduced C17H21N4O9P + Methanesulfonate + O2 -> Formaldehyde + FMN C17H19N4O9P + H2O + H+ + Sulfite in the cytosol. FmnRD dependent monooxygenase  methanesulfonate, no gene assigned.
- 3 H2O + Hydrogen sulfide + 3 NADP+ <-> 5 H+ + 3 NADPH + Sulfite in the cytosol. Sulfite reductase  NADPH2 (EC 1.8.1.2), no gene assigned.

Cholesterol metabolism
- Farnesyl diphosphate + Isopentenyl diphosphate -> Geranylgeranyl diphosphate + Diphosphate in the cytosol. Farnesyltranstransferase (EC 2.5.1.29), encoded by k141_24_150 or k141_33_22.
- Acetoacetyl-CoA + Acetyl-CoA + H2O -> CoA + H+ + Hydroxymethylglutaryl CoA in the cytosol. Hydroxymethylglutaryl CoA synthase (EC 2.3.3.10), encoded by k141_29_202.

Vitamin B12 and protoheme metabolism
- Adenosyl cobinamide + GTP <-> Adenosyl cobinamide phosphate + GDP + H+ in the cytosol. GDOCBIK, no gene assigned.

Glyoxylate Metabolism
- 2 Glyoxylate + H+ -> 2-Hydroxy-3-oxopropanoate + CO2 in the cytosol. Glyoxalate carboligase (EC 4.1.1.47), encoded by k141_28_141 or k141_28_166.
- ATP + (R)-Glycerate -> 3-Phospho-D-glycerate + ADP + H+ in the cytosol. Glycerate kinase (EC 2.7.1.31), encoded by k141_29_255.

Photorespiration/Glyoxylate Degredation
- Glyoxylate + H+ + NADH + Ammonium -> Glycine + H2O + NAD+ in the cytosol. Gylcine dehydrogenase (deamidating), encoded by k141_29_177.

Glutathione metabolism
- 2 Reduced glutathione + Hydrogen peroxide -> Oxidized glutathione + 2 H2O in the extracellular space. Glutathione peroxidase (EC 1.11.1.9), encoded by k141_17_80.
- 2 Reduced glutathione + Hydrogen peroxide -> Oxidized glutathione + 2 H2O in the cytosol. Glutathione peridoxase (EC 1.11.1.9), encoded by k141_16_49 or k141_17_80.

Phenylacetyl-CoA pathway
- (3S)-3-Hydroxyadipyl-CoA -> Hydrogen + 3-Oxoadipyl-CoA in the cytosol. 3-hydroxyadipyl-CoA dehydrogenase, encoded by k141_29_9.

Sulfite metabolism
- Mercaptopyruvate + Sulfite -> Pyruvate + Thiosulfate in the cytosol. 3-Mercaptopyruvate:Cyanide Sulfurtransferase, no gene assigned.

Citrate cycle (TCA cycle)
- Isocitrate + NAD+ <-> 2-Oxoglutarate + CO2 + NADH in the cytosol. Isocitrate dehydrogenase (NAD) (EC 1.1.1.286, 1.1.1.41), encoded by k141_33_91.

Stickland Reaction
- (S)-3-Methyl-2-oxopentanoate + L-Glutamate <-> 2-Oxoglutarate + L-Isoleucine in the cytosol. Branched-chain-amino-acid transaminase, encoded by k141_29_217.

Transport, solvent extrusion
- H+ [periplasm] + Indole [cytosol] -> H+ [cytosol] + Indole [extracellular space]. Indole transport out via proton antiport  cytosolexternal, encoded by k141_17_93.
- ATP [cytosol] + H2O [cytosol] + Phenylethyl alcohol [cytosol] -> ADP [cytosol] + H+ [cytosol] + Phenylethyl alcohol [extracellular space] + Phosphate [cytosol]. Phenylethanol extrusiont via ABC system, encoded by k141_24_128.

Lipids
- Acetyl-CoA + 17 H+ + 6 Malonyl CoA + 12 NADPH -> 6 CO2 + 7 CoA + 5 H2O + 12 NADP+ + Tetradecanoate (n-C14:0) in the cytosol. B-ketoacyl synthetase (n-C14:0) (EC 2.3.1.41), encoded by (k141_29_11 and k141_29_14 and k141_29_15 and k141_29_16) or (k141_29_11 and k141_29_14 and k141_29_15 and k141_29_16 and k141_29_18).

Fatty acid elongation
- Acetyl-CoA + 20 H+ + 7 Malonyl CoA + 14 NADPH -> 7 CO2 + 8 CoA + 6 H2O + Hexadecanoate (n-C16:0) + 14 NADP+ in the cytosol. B-ketoacyl synthetase (palmitate, n-C16:0) (EC 2.3.1.41, 2.3.1.85), encoded by (k141_29_11 and k141_29_16) or (k141_29_14 and k141_29_15 and k141_29_16) or (k141_29_11 and k141_29_14 and k141_29_15 and k141_29_16 and k141_29_18).

L-alpha-aminoadipic acid (L-AAA) biosynthesis
- 2-Oxoglutarate + L-Lysine <-> L 2 Aminoadipate 6 semialdehyde + L-Glutamate in the cytosol. R00457, no gene assigned.

Membrane Metabolism
- ATP + (R)-3-Hydroxybutanoate + 2 L-Lysine + 2 NADP+ + 3.5 O2 + Octanoyl-CoA (n-C8:0CoA) + Salicylate + L-Serine -> ADP + Carboxymycobactin T (R=8 carbon, final carbon is carboxyl group) + CO2 + CoA + 5 H2O + 2 H+ + 2 NADPH + Phosphate in the cytosol. MCBTS3, encoded by k141_28_44.

Terpenoid backbone biosynthesis
- 2-C-methyl-D-erythritol 2,4-cyclodiphosphate + NADPH -> 1-hydroxy-2-methyl-2-(E)-butenyl 4-diphosphate + H2O + NADP+ in the cytosol. 2C-methyl-D-erythritol 2,4 cyclodiphosphate dehydratase, no gene assigned.

Cofactor biosynthesis: Folate biosynthesis
- 2 H+ + 5,10-Methylenetetrahydrofolate + NADPH -> 5-Methyltetrahydrofolate + NADP+ in the cytosol. 5, 10 methylenetetrahydrofolate reductase NADPH (EC 1.5.1.20), encoded by k141_28_61 or k141_29_209.

Nicotinate and nicotinamide metabolism
- H+ + Nicotinate + 5-Phospho-alpha-D-ribose 1-diphosphate <-> Nicotinate D-ribonucleotide + Diphosphate in the cytosol. NAPRTase (rev) (EC 2.4.2.11), encoded by k141_24_121.

Other
- H+ + Ammonia <-> Ammonium in the cytosol. Ammomnium proton dissociation, spontaneous (no gene).

Biomass and maintenance functions
- ATP + H2O -> ADP + H+ + Phosphate in the cytosol. Nucleoside-triphosphatase (ATP) (EC 3.6.1.15, 3.6.1.3, 3.6.1.5, 3.6.1.8, 3.6.3.1, 3.6.3.10, 3.6.3.11, 3.6.3.12, 3.6.3.14, 3.6.3.15, 3.6.3.16, 3.6.3.17, 3.6.3.18, 3.6.3.19, 3.6.3.2, 3.6.3.20, 3.6.3.21, 3.6.3.22, 3.6.3.23, 3.6.3.24, 3.6.3.25, 3.6.3.26, 3.6.3.27, 3.6.3.28, 3.6.3.29, 3.6.3.3, 3.6.3.30, 3.6.3.31, 3.6.3.32, 3.6.3.33, 3.6.3.34, 3.6.3.35, 3.6.3.36, 3.6.3.37, 3.6.3.38, 3.6.3.39, 3.6.3.4, 3.6.3.40, 3.6.3.41, 3.6.3.42, 3.6.3.43, 3.6.3.44, 3.6.3.46, 3.6.3.47, 3.6.3.48, 3.6.3.49, 3.6.3.5, 3.6.3.50, 3.6.3.51, 3.6.3.52, 3.6.3.53, 3.6.3.54, 3.6.3.6, 3.6.3.7, 3.6.3.8, 3.6.3.9, 3.6.4.1, 3.6.4.10, 3.6.4.11, 3.6.4.12, 3.6.4.13, 3.6.4.2, 3.6.4.3, 3.6.4.4, 3.6.4.5, 3.6.4.6, 3.6.4.7, 3.6.4.8, 3.6.4.9), encoded by k141_10_311 or k141_16_6.
- ATP + H2O -> ADP + H+ + Phosphate in the cytosol. ATP maintenance requirement (EC 3.6.1.15, 3.6.1.3, 3.6.1.5), no gene assigned.

ORN transport
- ATP [cytosol] + H2O [cytosol] + Ornithine [extracellular space] -> ADP [cytosol] + H+ [cytosol] + Ornithine [cytosol] + Phosphate [cytosol]. Ornithine transport via ABC system (EC 3.6.3.21), encoded by k141_10_72.

Vitamin B6 metabolism
- 2-Oxoglutarate + Pyridoxamine 5'-phosphate -> D-Glutamate + Pyridoxal 5'-phosphate in the cytosol. P52O, no gene assigned.

TCA cycle
- ATP + Bicarbonate + Pyruvate -> ADP + H+ + Oxaloacetate + Phosphate in the cytosol. Pyruvate carboxylase (EC 6.4.1.1), encoded by k141_29_17 or k141_29_19.
- Dihydrolipoamide + NAD+ -> H+ + Lipoamide + NADH in the cytosol. Pyruvate dehydrogenase (dihydrolipoamide dehydrogenase) reversible (EC 1.8.1.4), encoded by k141_23_3 or k141_29_180 or k141_29_321.

Gluconeogenesis
- H+ + Lipoamide + Pyruvate -> S-Acetyldihydrolipoamide + CO2 in the cytosol. Pyruvate dehydrogenase (lipoamide) (EC 1.2.4.1), encoded by k141_23_5 or k141_29_324 or (k141_23_3 and k141_29_324).
- S-Acetyldihydrolipoamide + CoA <-> Acetyl-CoA + Dihydrolipoamide in the cytosol. Pyruvate dehydrogenase (dihydrolipoamide) reversible (EC 2.3.1.12, 2.3.1.168), encoded by k141_29_324.

Aromatic Compounds Degradation, Phenylacetyl CoA Catabolom
- H2O + Phenethylamine + Pyrroloquinoline-quinone -> Ammonium + Phenylacetaldehyde + Reduced pyrroloquinoline-quinone in the periplasm. Phenethylamine pqq  oxidoreductase  deaminating, no gene assigned.

Pyruvate metabolism/TCA Reactions
- Bicarbonate + Phosphoenolpyruvate -> Oxaloacetate + Phosphate in the cytosol. Phosphoenolpyruvate carboxylase, encoded by k141_33_118.

CoA Biosynthesis
- D-4'-Phosphopantothenate + ATP + L-Cysteine -> N-((R)-4-Phosphopantothenoyl)-L-cysteine + AMP + H+ + Diphosphate in the cytosol. 4'-Phosphopantothenate:L-cysteine ligase (EC 6.3.2.5), encoded by k141_28_64.

Translation
- Alpha-D-Ribose 5-phosphate + Uracil -> H2O + Pseudouridine 5 phosphate in the cytosol. Pseudouridylate synthase, encoded by k141_29_151 or k141_30_49.

Raffinose Metabolism
- H2O + Raffinose -> D-Fructose + Melibiose in the cytosol. Raffinose hydrolyzing enzyme (EC 3.2.1.26), encoded by k141_10_256 or k141_17_11.

Alternate Carbon source
- H2O + Raffinose -> D-Fructose + Melibiose in the periplasm. Raffinose hydrolase (EC 3.2.1.26), encoded by k141_17_11.

ROS Detoxification
- 2 H+ + 2 Superoxide anion -> Hydrogen peroxide + O2 in the cytosol. Superoxide dismutase (EC 1.15.1.1), encoded by k141_33_116.

Oxidoreduction of electron transfer metabolites
- H+ + NADPH + Succinyl-CoA <-> CoA + NADP+ + Succinic semialdehyde in the cytosol. Succinyl-coA reductase (NADPH) (EC 1.2.1.76), encoded by k141_33_88 or k141_38_81.

Thiamine metabolism
- H2O + Thiamin monophosphate -> Phosphate + Thiamin in the cytosol. Thiamin phosphatase (EC 3.1.3.2), no gene assigned.
- ATP + Thiamin -> AMP + H+ + Thiamine diphosphate in the cytosol. Thiamine diphosphokinase (EC 2.7.6.2), encoded by k141_10_309.

Tryptophan metabolism
- 2-Oxoglutarate + L-Tryptophan <-> L-Glutamate + Indolepyruvate in the cytosol. Tryptophan transaminase (EC 2.6.1.27), encoded by k141_25_31 or k141_28_82.

Aminosugar metabolism
- H2O + UDP-N-acetyl-D-glucosamine <-> N-Acetyl-D-mannosamine + H+ + UDP in the cytosol. UDP-N-acetyl-D-glucosamine 2-epimerase (Hydrolysis) (EC 3.2.1.183, 5.1.3.14, 5.1.3.7), encoded by k141_10_97 or k141_33_110.
- UDP-N-acetyl-D-glucosamine <-> UDP-N-acetyl-D-galactosamine in the cytosol. UDP-N-acetylglucosamine 4-epimerase (EC 5.1.3.2, 5.1.3.7), encoded by k141_15_6.

Amino sugar and nucleotide sugar metabolism
- H+ + NADH + UDP-N-acetyl-3-O-(1-carboxyvinyl)-D-glucosamine -> NAD+ + UDP-N-acetylmuramate in the cytosol. UAGHD, encoded by k141_10_23.

Peptidoglycan Metabolism
- Undecaprenyl-diphospho-N-acetylmuramoyl-L-alanyl-gamma-D-glutamyl-L-lysyl-D-alanyl-D-alanine + UDP-N-acetyl-D-glucosamine -> H+ + Undecaprenyl-diphospho-N-acetylmuramoyl-(N-acetylglucosamine)-L-alanyl-gamma-D-glutamyl-L-lysyl-D-alanyl-D-alanine + UDP in the cytosol. UDP-N-acetylglucosamine-N-acetylmuramyl-(pentapeptide)pyrophosphoryl-undecaprenol N-acetylglucosamine transferase (EC 2.4.1.227), no gene assigned.

UREA CYCLE
- H2O + 2 H+ + Urea -> CO2 + 2 Ammonium in the cytosol. Urease (EC 3.5.1.5), encoded by (k141_24_73 and k141_24_76 and k141_24_77) or (k141_24_76 and k141_24_77 and k141_24_78) or (k141_24_72 and k141_24_73 and k141_24_74 and k141_24_75) or (k141_24_73 and k141_24_76 and k141_24_77 and k141_24_78).

Channel-type facilitator
- Zinc [extracellular space] -> Zinc [cytosol]. Cation Diffusion Facilitator (Cdf) Tcdb:2.A.4.2.3, encoded by k141_10_270 or k141_23_12.